Pyruvate metabolism in an organism or community that the file does not name
Subsystem of SRR9274671.asm1 (Gibbons-Lab/2021_microbiome_course_data), a genome-scale metabolic model of an organism or community that the file does not name. It holds 14 reactions and 14 genes.
The model file names no subsystems; reactions are grouped by the subsystem or pathway that their identifiers have in BiGG, VMH, KEGG or MetaCyc, so a group may be only a fragment of its pathway.

reaction | equation | compartment | EC | gene rule | PMID
ACKr: Acetate kinase | Acetate + ATP <-> Acetyl phosphate + ADP | cytosol | 2.7.2.1, 2.7.2.15 | k141_44_14 or k141_44_145 | -
PTAr: Phosphotransacetylase | Acetyl-CoA + Phosphate <-> Acetyl phosphate + CoA | cytosol | 2.3.1.8 | k141_44_13 | -
ALCD22_L: Alcohol dehydrogenase (L-lactaldehyde) | L-Lactaldehyde + NAD+ <-> H+ + Methylglyoxal + NADH | cytosol | 1.1.1.21, 1.1.1.6, 1.1.1.78 | k141_28_195 or k141_44_153 | -
PANO | H2O + Methylglyoxal + NAD+ -> 2 H+ + NADH + Pyruvate | cytosol | - | k141_44_165 | -
D3AIBT | D-3-Amino-isobutanoate + Pyruvate <-> 2-Methyl-3-oxopropanoate + L-Alanine | cytosol | - | - | -
PFL: Pyruvate formate lyase | CoA + Pyruvate -> Acetyl-CoA + Formate | cytosol | 2.3.1.54 | k141_60_13 or (k141_60_13 and k141_60_14) | -
ACALD: Acetaldehyde dehydrogenase (acetylating) | Acetaldehyde + CoA + NAD+ <-> Acetyl-CoA + H+ + NADH | cytosol | 1.2.1.10 | k141_43_24 | -
PFOR: Pyruvate flavodoxin oxidoreductase | CoA + Flavodoxin (oxidized) - obsolete + H+ + Pyruvate -> Acetyl-CoA + CO2 + Flavodoxin (reduced) - obsolete | cytosol | 1.2.7.-, 1.2.7.1 | - | -
ALR3: Aldose reductase (acetol) | Acetol cytosol + H+ + NADPH -> (S)-Propane-1,2-diol + NADP+ | cytosol | - | k141_35_160 or k141_43_24 | -
LALDO: D-Lactaldehyde NAD+ oxidoreductase (glutathione-formylating) | Reduced glutathione + D-Lactaldehyde + NAD+ <-> H+ + (R)-S-Lactoylglutathione + NADH | cytosol | - | k141_28_195 | -
LacR: Lactate racemase | L-Lactate <-> D-Lactate | cytosol | 5.1.2.1 | k141_35_144 | -
NAabcO: Sodium transport out via ABC system | ATP [cytosol] + H2O [cytosol] + Sodium [cytosol] -> ADP [cytosol] + H+ [cytosol] + Sodium [extracellular space] + Phosphate [cytosol] | several | 3.6.3.15, 3.6.3.7 | k141_58_32 | -
ALCD2ir: Alcohol dehydrogenase  reverse rxn  acetaldehyde   ethanol | Acetaldehyde + H+ + NADH <-> Ethanol + NAD+ | cytosol | 1.1.1.1, 1.1.1.71 | k141_28_195 or k141_44_130 or k141_49_26 | -
ALCD2x: Alcohol dehydrogenase (ethanol) | Ethanol + NAD+ <-> Acetaldehyde + H+ + NADH | cytosol | 1.1.1.1, 1.1.1.71 | k141_28_195 or k141_43_24 or k141_44_130 or k141_49_26 | -